One subsystem of EMBL GEMs Enterobacter hormaechei subsp steigerwaltii DSM 16691, a genome-scale metabolic model of Enterobacter hormaechei subsp steigerwaltii DSM 16691: 135 reactions and 55 genes.
The model file names no subsystems; reactions are grouped by the subsystem or pathway that their identifiers have in BiGG, VMH, KEGG or MetaCyc, so a group may be only a fragment of its pathway.

reaction | equation | compartment | EC | gene rule | PMID
3-oxoacyl-[acyl-carrier-protein] reductase (n-C4:0) | Acetoacetyl-ACP + H+ + NADPH <=> (3R)-3-Hydroxyacyl-[acyl-carrier protein] + NADP+ | cytosol | 1.1.1.100 | WP_003857956.1 or WP_033487539.1 | -
3-hydroxyacyl-[acyl-carrier-protein] dehydratase (n-C4:0) | (3R)-3-Hydroxyacyl-[acyl-carrier protein] => But-2-enoyl-[acyl-carrier protein] + H2O | cytosol | 4.2.1.58 | fabA [WP_000227926_1] or fabZ [WP_003856165_1] | -
Enoyl-[acyl-carrier-protein] reductase (NADH) (n-C4:0) | But-2-enoyl-[acyl-carrier protein] + H+ + NADH => Butyryl-ACP (n-C4:0ACP) + NAD+ | cytosol | 2.3.1.- | fabI [WP_003856831_1] | -
3-oxoacyl-[acyl-carrier-protein] synthase (n-C6:0) | Butyryl-ACP (n-C4:0ACP) + H+ + Malonyl-[acyl-carrier protein] => 3-Oxohexanoyl-[acyl-carrier protein] + Acyl carrier protein + CO2 | cytosol | 2.3.1.86 | WP_015572249.1 or WP_017384107.1 or WP_032104090.1 or WP_033488085.1 | -
3-oxoacyl-[acyl-carrier-protein] reductase (n-C6:0) | 3-Oxohexanoyl-[acyl-carrier protein] + H+ + NADPH <=> (R)-3-Hydroxyhexanoyl-[acyl-carrier protein] + NADP+ | cytosol | 2.3.1.86 | WP_003857956.1 or WP_033487539.1 | -
3-hydroxyacyl-[acyl-carrier-protein] dehydratase (n-C6:0) | (R)-3-Hydroxyhexanoyl-[acyl-carrier protein] => H2O + Trans-Hex-2-enoyl-[acyl-carrier protein] | cytosol | 4.2.1.59 | fabA [WP_000227926_1] or fabZ [WP_003856165_1] | -
Enoyl-[acyl-carrier-protein] reductase (NADH) (n-C6:0) | H+ + NADH + Trans-Hex-2-enoyl-[acyl-carrier protein] => Hexanoyl-ACP (n-C6:0ACP) + NAD+ | cytosol | 2.3.1.- | fabI [WP_003856831_1] | -
3-oxoacyl-[acyl-carrier-protein] synthase (n-C8:0) | H+ + Hexanoyl-ACP (n-C6:0ACP) + Malonyl-[acyl-carrier protein] => 3-Oxooctanoyl-[acyl-carrier protein] + Acyl carrier protein + CO2 | cytosol | 2.3.1.86 | WP_015572249.1 or WP_017384107.1 or WP_032104090.1 or WP_033488085.1 | -
3-oxoacyl-[acyl-carrier-protein] reductase (n-C8:0) | 3-Oxooctanoyl-[acyl-carrier protein] + H+ + NADPH <=> (R)-3-Hydroxyoctanoyl-[acyl-carrier protein] + NADP+ | cytosol | 2.3.1.86 | WP_003857956.1 or WP_033487539.1 | -
3-hydroxyacyl-[acyl-carrier-protein] dehydratase (n-C8:0) | (R)-3-Hydroxyoctanoyl-[acyl-carrier protein] => H2O + Trans-Oct-2-enoyl-[acyl-carrier protein] | cytosol | 4.2.1.59 | fabA [WP_000227926_1] or fabZ [WP_003856165_1] | -
Enoyl-[acyl-carrier-protein] reductase (NADH) (n-C8:0) | H+ + NADH + Trans-Oct-2-enoyl-[acyl-carrier protein] => NAD+ + Octanoyl-ACP (n-C8:0ACP) | cytosol | 2.3.1.- | fabI [WP_003856831_1] | -
3-oxoacyl-[acyl-carrier-protein] synthase (n-C10:0) | H+ + Malonyl-[acyl-carrier protein] + Octanoyl-ACP (n-C8:0ACP) => 3-Oxodecanoyl-[acyl-carrier protein] + Acyl carrier protein + CO2 | cytosol | 2.3.1.86 | WP_015572249.1 or WP_017384107.1 or WP_032104090.1 or WP_033488085.1 | -
3-oxoacyl-[acyl-carrier-protein] reductase (n-C10:0) | 3-Oxodecanoyl-[acyl-carrier protein] + H+ + NADPH <=> (R)-3-Hydroxydecanoyl-[acyl-carrier protein] + NADP+ | cytosol | 2.3.1.86 | WP_003857956.1 or WP_033487539.1 | -
3-hydroxyacyl-[acyl-carrier-protein] dehydratase (n-C10:0) | (R)-3-Hydroxydecanoyl-[acyl-carrier protein] => H2O + Trans-Dec-2-enoyl-[acyl-carrier protein] | cytosol | 4.2.1.59 | fabA [WP_000227926_1] or fabZ [WP_003856165_1] | -
Enoyl-[acyl-carrier-protein] reductase (NADH) (n-C10:0) | H+ + NADH + Trans-Dec-2-enoyl-[acyl-carrier protein] => Decanoyl-ACP (n-C10:0ACP) + NAD+ | cytosol | 2.3.1.- | fabI [WP_003856831_1] | -
3-oxoacyl-[acyl-carrier-protein] synthase (n-C12:0) | Decanoyl-ACP (n-C10:0ACP) + H+ + Malonyl-[acyl-carrier protein] => 3-Oxododecanoyl-[acyl-carrier protein] + Acyl carrier protein + CO2 | cytosol | 2.3.1.86 | WP_015572249.1 or WP_017384107.1 or WP_032104090.1 or WP_033488085.1 | -
3-oxoacyl-[acyl-carrier-protein] reductase (n-C12:0) | 3-Oxododecanoyl-[acyl-carrier protein] + H+ + NADPH <=> (R)-3-Hydroxydodecanoyl-[acyl-carrier protein] + NADP+ | cytosol | 2.3.1.86 | WP_003857956.1 or WP_033487539.1 | -
3-hydroxyacyl-[acyl-carrier-protein] dehydratase (n-C12:0) | (R)-3-Hydroxydodecanoyl-[acyl-carrier protein] => H2O + Trans-Dodec-2-enoyl-[acyl-carrier protein] | cytosol | 4.2.1.59 | fabA [WP_000227926_1] or fabZ [WP_003856165_1] | -
Enoyl-[acyl-carrier-protein] reductase (NADH) (n-C12:0) | H+ + NADH + Trans-Dodec-2-enoyl-[acyl-carrier protein] => Dodecanoyl-ACP (n-C12:0ACP) + NAD+ | cytosol | 2.3.1.- | fabI [WP_003856831_1] | -
3-oxoacyl-[acyl-carrier-protein] synthase (n-C14:0) | Dodecanoyl-ACP (n-C12:0ACP) + H+ + Malonyl-[acyl-carrier protein] => 3-Oxotetradecanoyl-[acyl-carrier protein] + Acyl carrier protein + CO2 | cytosol | 2.3.1.86 | WP_015572249.1 or WP_017384107.1 or WP_032104090.1 or WP_033488085.1 | -
3-oxoacyl-[acyl-carrier-protein] reductase (n-C14:0) | 3-Oxotetradecanoyl-[acyl-carrier protein] + H+ + NADPH <=> (R)-3-Hydroxytetradecanoyl-[acyl-carrier protein] + NADP+ | cytosol | 2.3.1.86 | WP_003857956.1 or WP_033487539.1 | -
3-hydroxyacyl-[acyl-carrier-protein] dehydratase (n-C14:0) | (R)-3-Hydroxytetradecanoyl-[acyl-carrier protein] => H2O + Trans-Tetradec-2-enoyl-[acyl-carrier protein] | cytosol | 4.2.1.59 | fabA [WP_000227926_1] or fabZ [WP_003856165_1] | -
Enoyl-[acyl-carrier-protein] reductase (NADH) (n-C14:0) | H+ + NADH + Trans-Tetradec-2-enoyl-[acyl-carrier protein] => Myristoyl-ACP (n-C14:0ACP) + NAD+ | cytosol | 2.3.1.- | fabI [WP_003856831_1] | -
3-oxoacyl-[acyl-carrier-protein] synthase (n-C16:0) | H+ + Malonyl-[acyl-carrier protein] + Myristoyl-ACP (n-C14:0ACP) => 3-Oxohexadecanoyl-[acyl-carrier protein] + Acyl carrier protein + CO2 | cytosol | 2.3.1.86 | WP_015572249.1 or WP_017384107.1 or WP_032104090.1 or WP_033488085.1 | -
3-oxoacyl-[acyl-carrier-protein] reductase (n-C16:0) | 3-Oxohexadecanoyl-[acyl-carrier protein] + H+ + NADPH <=> R-3-hydroxypalmitoyl-[acyl-carrier protein] + NADP+ | cytosol | 2.3.1.86 | WP_003857956.1 or WP_033487539.1 | -
3-hydroxyacyl-[acyl-carrier-protein] dehydratase (n-C16:0) | R-3-hydroxypalmitoyl-[acyl-carrier protein] => H2O + Trans-Hexadec-2-enoyl-[acyl-carrier protein] | cytosol | 4.2.1.59 | fabA [WP_000227926_1] or fabZ [WP_003856165_1] | -
Enoyl-[acyl-carrier-protein] reductase (NADH) (n-C16:0) | H+ + NADH + Trans-Hexadec-2-enoyl-[acyl-carrier protein] => NAD+ + Palmitoyl-ACP (n-C16:0ACP) | cytosol | 1.3.1.9 | fabI [WP_003856831_1] | -
3-oxoacyl-[acyl-carrier-protein] synthase (n-C18:0) | H+ + Malonyl-[acyl-carrier protein] + Palmitoyl-ACP (n-C16:0ACP) => 3-Oxooctadecanoyl-[acyl-carrier protein] + Acyl carrier protein + CO2 | cytosol | 2.3.1.41 | WP_015572249.1 or WP_017384107.1 or WP_032104090.1 or WP_033488085.1 | -
3-oxoacyl-[acyl-carrier-protein] reductase (n-C18:0) | 3-Oxooctadecanoyl-[acyl-carrier protein] + H+ + NADPH <=> (R)-3-Hydroxyoctadecanoyl-[acyl-carrier protein] + NADP+ | cytosol | 1.1.1.100 | WP_003857956.1 or WP_033487539.1 | -
3-hydroxyacyl-[acyl-carrier-protein] dehydratase (n-C18:0) | (R)-3-Hydroxyoctadecanoyl-[acyl-carrier protein] => H2O + Trans-octadec-2-enoyl-[acyl-carrier protein] | cytosol | 4.2.1.61 | fabA [WP_000227926_1] or fabZ [WP_003856165_1] | -
Enoyl-[acyl-carrier-protein] reductase (NADH) (n-C18:0) | H+ + NADH + Trans-octadec-2-enoyl-[acyl-carrier protein] => NAD+ + Octadecanoyl-ACP (n-C18:0ACP) | cytosol | 1.3.1.9 | fabI [WP_003856831_1] | -
Enoyl-[acyl-carrier-protein] reductase (NADPH) (n-C18:0) | H+ + NADPH + Trans-octadec-2-enoyl-[acyl-carrier protein] => NADP+ + Octadecanoyl-ACP (n-C18:0ACP) | cytosol | 1.3.1.10 | fabI [WP_003856831_1] | -
Acyl-[acyl-carrier-protein] synthetase (n-C14:0) | Acyl carrier protein + ATP + Tetradecanoate (n-C14:0) => AMP + Myristoyl-ACP (n-C14:0ACP) + Diphosphate | cytosol | 6.2.1.20 | WP_033487605.1 or (acpP [WP_003857954_1] and WP_033487605.1) | -
Fatty-acyl-ACP hydrolase | H2O + Myristoyl-ACP (n-C14:0ACP) => Acyl carrier protein + H+ + Tetradecanoate (n-C14:0) | cytosol | 3.1.2.14 | WP_015571305.1 | -
Acyl-[acyl-carrier-protein] synthetase  (n-C14:1) | Acyl carrier protein + ATP + Tetradecenoate (n-C14:1) => AMP + Diphosphate + Cis-tetradec-7-enoyl-[acyl-carrier protein] (n-C14:1) | cytosol | 6.2.1.20 | WP_033487605.1 or (acpP [WP_003857954_1] and WP_033487605.1) | -
3-oxoacyl-[acyl-carrier-protein] synthase (n-C16:1) | H+ + Malonyl-[acyl-carrier protein] + Cis-tetradec-7-enoyl-[acyl-carrier protein] (n-C14:1) => 3-oxo-cis-palm-9-eoyl-[acyl-carrier protein] + Acyl carrier protein + CO2 | cytosol | 2.3.1.41 | WP_015572249.1 or WP_017384107.1 or WP_033488085.1 | -
3-oxoacyl-[acyl-carrier-protein] reductase (n-C16:1) | 3-oxo-cis-palm-9-eoyl-[acyl-carrier protein] + H+ + NADPH => (R)-3-hydroxy-cis-palm-9-eoyl-[acyl-carrier protein] + NADP+ | cytosol | 1.1.1.100 | WP_003857956.1 or WP_033487539.1 | -
3-hydroxyacyl-[acyl-carrier-protein] dehydratase (n-C16:1) | (R)-3-hydroxy-cis-palm-9-eoyl-[acyl-carrier protein] => H2O + Trans-3-cis-9-palmitoleoyl-[acyl-carrier protein] | cytosol | 4.2.1.61 | fabA [WP_000227926_1] or fabZ [WP_003856165_1] | -
Enoyl-[acyl-carrier-protein] reductase (NADH) (n-C16:1) | H+ + NADH + Trans-3-cis-9-palmitoleoyl-[acyl-carrier protein] => Cis-hexadec-9-enoyl-[acyl-carrier protein] (n-C16:1) + NAD+ | cytosol | 1.3.1.9 | fabI [WP_003856831_1] | -
3-oxoacyl-[acyl-carrier-protein] synthase (n-C18:1) | H+ + Cis-hexadec-9-enoyl-[acyl-carrier protein] (n-C16:1) + Malonyl-[acyl-carrier protein] => 3-oxo-cis-vacc-11-enoyl-[acyl-carrier protein] + Acyl carrier protein + CO2 | cytosol | 2.3.1.179 | WP_017384107.1 or WP_032104090.1 or WP_033488085.1 | -
3-oxoacyl-[acyl-carrier-protein] reductase (n-C18:1) | 3-oxo-cis-vacc-11-enoyl-[acyl-carrier protein] + H+ + NADPH => (R)-3-hydroxy-cis-vacc-11-enoyl-[acyl-carrier protein] + NADP+ | cytosol | 1.1.1.100 | WP_003857956.1 or WP_033487539.1 | -
3-hydroxyacyl-[acyl-carrier-protein] dehydratase (n-C18:1) | (R)-3-hydroxy-cis-vacc-11-enoyl-[acyl-carrier protein] => H2O + Trans-3-cis-11-vacceoyl-[acyl-carrier protein] | cytosol | 4.2.1.61 | fabA [WP_000227926_1] or fabZ [WP_003856165_1] | -
Enoyl-[acyl-carrier-protein] reductase (NADH) (n-C18:1) | H+ + NADH + Trans-3-cis-11-vacceoyl-[acyl-carrier protein] => NAD+ + Cis-octadec-11-enoyl-[acyl-carrier protein] (n-C18:1) | cytosol | 1.3.1.9 | fabI [WP_003856831_1] | -
Enoyl-[acyl-carrier-protein] reductase (NADPH) (n-C18:1) | H+ + NADPH + Trans-3-cis-11-vacceoyl-[acyl-carrier protein] => NADP+ + Cis-octadec-11-enoyl-[acyl-carrier protein] (n-C18:1) | cytosol | 1.3.1.10 | fabI [WP_003856831_1] | -
Acyl-[acyl-carrier-protein] synthetase  (n-C16:0) | Acyl carrier protein + ATP + Hexadecanoate (n-C16:0) => AMP + Palmitoyl-ACP (n-C16:0ACP) + Diphosphate | cytosol | 6.2.1.20 | WP_033487605.1 or (acpP [WP_003857954_1] and WP_033487605.1) | -
Fatty-acyl-ACP hydrolase | H2O + Palmitoyl-ACP (n-C16:0ACP) => Acyl carrier protein + H+ + Hexadecanoate (n-C16:0) | cytosol | 3.1.2.14 | WP_015571305.1 | -
Acyl-[acyl-carrier-protein] synthetase  (n-C16:1) | Acyl carrier protein + ATP + Hexadecenoate (n-C16:1) => AMP + Cis-hexadec-9-enoyl-[acyl-carrier protein] (n-C16:1) + Diphosphate | cytosol | - | WP_033487605.1 or (acpP [WP_003857954_1] and WP_033487605.1) | -
Fatty-acyl-ACP hydrolase | H2O + Cis-hexadec-9-enoyl-[acyl-carrier protein] (n-C16:1) => Acyl carrier protein + H+ + Hexadecenoate (n-C16:1) | cytosol | 3.1.2.14 | WP_015571305.1 | -
Acyl-[acyl-carrier-protein] synthetase  (n-C18:1) | Acyl carrier protein + ATP + Octadecenoate (n-C18:1) => AMP + Cis-octadec-11-enoyl-[acyl-carrier protein] (n-C18:1) + Diphosphate | cytosol | - | WP_033487605.1 or (acpP [WP_003857954_1] and WP_033487605.1) | -
Acyl-[acyl-carrier-protein] synthetase  (n-C18:0) | Acyl carrier protein + ATP + Octadecanoate (n-C18:0) => AMP + Octadecanoyl-ACP (n-C18:0ACP) + Diphosphate | cytosol | 6.2.1.20 | acpP [WP_003857954_1] and WP_033487605.1 | -
Acyl-[acyl-carrier-protein] synthetase  (n-C12:0) | Acyl carrier protein + ATP + Dodecanoate (n-C12:0) => AMP + Dodecanoyl-ACP (n-C12:0ACP) + Diphosphate | cytosol | 6.2.1. | acpP [WP_003857954_1] and WP_033487605.1 | -
Fatty-acyl-ACP hydrolase | Dodecanoyl-ACP (n-C12:0ACP) + H2O => Acyl carrier protein + Dodecanoate (n-C12:0) + H+ | cytosol | 3.1.2.21 | WP_015571305.1 | -
Acyl-[acyl-carrier-protein] synthetase  (n-C10:0) | Acyl carrier protein + ATP + Decanoate (n-C10:0) => AMP + Decanoyl-ACP (n-C10:0ACP) + Diphosphate | cytosol | 6.2.1.20 | acpP [WP_003857954_1] and WP_033487605.1 | -
Fatty-acyl-ACP hydrolase | Decanoyl-ACP (n-C10:0ACP) + H2O => Acyl carrier protein + Decanoate (n-C10:0) + H+ | cytosol | 3.1.2.21 | WP_015571305.1 | -
Acyl-[acyl-carrier-protein] synthetase  (n-C8:0) | Acyl carrier protein + ATP + Octanoate (n-C8:0) => AMP + Octanoyl-ACP (n-C8:0ACP) + Diphosphate | cytosol | 6.2.1. | acpP [WP_003857954_1] and WP_033487605.1 | -
Fatty-acyl-ACP hydrolase | H2O + Octanoyl-ACP (n-C8:0ACP) => Acyl carrier protein + H+ + Octanoate (n-C8:0) | cytosol | 3.1.2.21 | WP_015571305.1 | -
Enoyl-[acyl-carrier-protein] reductase (NADPH) (n-C16:1) | H+ + NADPH + Trans-3-cis-9-palmitoleoyl-[acyl-carrier protein] => Cis-hexadec-9-enoyl-[acyl-carrier protein] (n-C16:1) + NADP+ | cytosol | 1.3.1.10 | fabI [WP_003856831_1] | -
Fatty-acyl-ACP hydrolase | H2O + Cis-tetradec-7-enoyl-[acyl-carrier protein] (n-C14:1) => Acyl carrier protein + H+ + Tetradecenoate (n-C14:1) | cytosol | 3.1.2.14 | WP_015571305.1 | -
Enoyl-[acyl-carrier-protein] reductase (NADPH) (n-C16:0) | H+ + NADPH + Trans-Hexadec-2-enoyl-[acyl-carrier protein] => NADP+ + Palmitoyl-ACP (n-C16:0ACP) | cytosol | 1.3.1.10 | fabI [WP_003856831_1] | -
Enoyl-[acyl-carrier-protein] reductase (NADPH) (n-C14:0) | H+ + NADPH + Trans-Tetradec-2-enoyl-[acyl-carrier protein] => Myristoyl-ACP (n-C14:0ACP) + NADP+ | cytosol | 2.3.1.86 | fabI [WP_003856831_1] | -
Enoyl-[acyl-carrier-protein] reductase (NADPH) (n-C12:0) | H+ + NADPH + Trans-Dodec-2-enoyl-[acyl-carrier protein] => Dodecanoyl-ACP (n-C12:0ACP) + NADP+ | cytosol | 2.3.1.86 | fabI [WP_003856831_1] | -
Enoyl-[acyl-carrier-protein] reductase (NADPH) (n-C10:0) | H+ + NADPH + Trans-Dec-2-enoyl-[acyl-carrier protein] => Decanoyl-ACP (n-C10:0ACP) + NADP+ | cytosol | 2.3.1.86 | fabI [WP_003856831_1] | -
Trans-2-decenoyl-ACP isomerase | Trans-Dec-2-enoyl-[acyl-carrier protein] <=> Cis-dec-3-enoyl-[acyl-carrier protein] (n-C10:1) | cytosol | - | fabA [WP_000227926_1] | -
3-oxoacyl-[acyl-carrier-protein] synthase (n-C12:1) | Cis-dec-3-enoyl-[acyl-carrier protein] (n-C10:1) + H+ + Malonyl-[acyl-carrier protein] => 3-oxo-cis-dodec-5-enoyl-[acyl-carrier protein] + Acyl carrier protein + CO2 | cytosol | 2.3.1.41 | WP_015572249.1 or WP_017384107.1 or WP_033488085.1 | -
3-oxoacyl-[acyl-carrier-protein] reductase (n-C12:1) | 3-oxo-cis-dodec-5-enoyl-[acyl-carrier protein] + H+ + NADPH => (R)-3-hydroxy-cis-dodec-5-enoyl-[acyl-carrier protein] + NADP+ | cytosol | 1.1.1.100 | WP_003857956.1 or WP_033487539.1 | -
3-hydroxyacyl-[acyl-carrier-protein] dehydratase (n-C12:1) | (R)-3-hydroxy-cis-dodec-5-enoyl-[acyl-carrier protein] => H2O + Trans-3-cis-5-dodecenoyl-[acyl-carrier protein] | cytosol | 4.2.1.61 | fabA [WP_000227926_1] or fabZ [WP_003856165_1] | -
Enoyl-[acyl-carrier-protein] reductase (NADH) (n-C12:1) | H+ + NADH + Trans-3-cis-5-dodecenoyl-[acyl-carrier protein] => Cis-dodec-5-enoyl-[acyl-carrier protein] (n-C12:1) + NAD+ | cytosol | 1.3.1.9 | fabI [WP_003856831_1] | -
3-oxoacyl-[acyl-carrier-protein] synthase (n-C14:1) | Cis-dodec-5-enoyl-[acyl-carrier protein] (n-C12:1) + H+ + Malonyl-[acyl-carrier protein] => 3-oxo-cis-myristol-7-eoyl-[acyl-carrier protein] + Acyl carrier protein + CO2 | cytosol | 2.3.1.41 | WP_015572249.1 or WP_017384107.1 or WP_033488085.1 | -
3-oxoacyl-[acyl-carrier-protein] reductase (n-C14:1) | 3-oxo-cis-myristol-7-eoyl-[acyl-carrier protein] + H+ + NADPH => (R)-3-hydroxy-cis-myristol-7-eoyl-[acyl-carrier protein] + NADP+ | cytosol | 1.1.1.100 | WP_003857956.1 or WP_033487539.1 | -
3-hydroxyacyl-[acyl-carrier-protein] dehydratase (n-C14:1) | (R)-3-hydroxy-cis-myristol-7-eoyl-[acyl-carrier protein] => H2O + Trans-3-cis-7-myristoleoyl-[acyl-carrier protein] | cytosol | 4.2.1.61 | fabA [WP_000227926_1] or fabZ [WP_003856165_1] | -
Enoyl-[acyl-carrier-protein] reductase (NADH) (n-C14:1) | H+ + NADH + Trans-3-cis-7-myristoleoyl-[acyl-carrier protein] => NAD+ + Cis-tetradec-7-enoyl-[acyl-carrier protein] (n-C14:1) | cytosol | 1.3.1.9 | fabI [WP_003856831_1] | -
Enoyl-[acyl-carrier-protein] reductase (NADPH) (n-C14:1) | H+ + NADPH + Trans-3-cis-7-myristoleoyl-[acyl-carrier protein] => NADP+ + Cis-tetradec-7-enoyl-[acyl-carrier protein] (n-C14:1) | cytosol | 1.3.1.10 | fabI [WP_003856831_1] | -
Enoyl-[acyl-carrier-protein] reductase (NADPH) (n-C12:1) | H+ + NADPH + Trans-3-cis-5-dodecenoyl-[acyl-carrier protein] => Cis-dodec-5-enoyl-[acyl-carrier protein] (n-C12:1) + NADP+ | cytosol | 1.3.1.10 | fabI [WP_003856831_1] | -
Enoyl-[acyl-carrier-protein] reductase (NADPH) (n-C8:0) | H+ + NADPH + Trans-Oct-2-enoyl-[acyl-carrier protein] => NADP+ + Octanoyl-ACP (n-C8:0ACP) | cytosol | 2.3.1.86 | fabI [WP_003856831_1] | -
Enoyl-[acyl-carrier-protein] reductase (NADPH) (n-C6:0) | H+ + NADPH + Trans-Hex-2-enoyl-[acyl-carrier protein] => Hexanoyl-ACP (n-C6:0ACP) + NADP+ | cytosol | 2.3.1.86 | fabI [WP_003856831_1] | -
Enoyl-[acyl-carrier-protein] reductase (NADPH) (n-C4:0) | But-2-enoyl-[acyl-carrier protein] + H+ + NADPH => Butyryl-ACP (n-C4:0ACP) + NADP+ | cytosol | 2.3.1.86 | fabI [WP_003856831_1] | -
D-alanine-D-alanine ligase (reversible) | 2 D-Alanine + ATP <=> ADP + D-Alanyl-D-alanine + H+ + Phosphate | cytosol | 6.3.2.4 | WP_017383150.1 or WP_033486446.1 | -
UDP-N-acetylmuramoyl-L-alanyl-D-glutamyl-meso-2,6-diaminopimeloyl-D-alanyl-D-alanine synthetase | D-Alanyl-D-alanine + ATP + UDP-N-acetylmuramoyl-L-alanyl-D-gamma-glutamyl-meso-2,6-diaminopimelate => ADP + H+ + Phosphate + UDP-N-acetylmuramoyl-L-alanyl-D-glutamyl-meso-2,6-diaminopimeloyl-D-alanyl-D-alanine | cytosol | 6.3.2.10 | WP_033486444.1 | -
Phospho-N-acetylmuramoyl-pentapeptide-transferase (meso-2,6-diaminopimelate) | Undecaprenyl phosphate + UDP-N-acetylmuramoyl-L-alanyl-D-glutamyl-meso-2,6-diaminopimeloyl-D-alanyl-D-alanine => Undecaprenyl-diphospho-N-acetylmuramoyl-L-alanyl-D-glutamyl-meso-2,6-diaminopimeloyl-D-alanyl-D-alanine + UMP | cytosol | 2.7.8.13 | mraY [WP_003856353_1] | -
UDP-N-acetylglucosamine-N-acetylmuramyl-(pentapeptide)pyrophosphoryl-undecaprenol N-acetylglucosamine transferase | UDP-N-acetyl-D-glucosamine + Undecaprenyl-diphospho-N-acetylmuramoyl-L-alanyl-D-glutamyl-meso-2,6-diaminopimeloyl-D-alanyl-D-alanine => H+ + Undecaprenyl-diphospho-N-acetylmuramoyl-(N-acetylglucosamine)-L-ala-D-glu-meso-2,6-diaminopimeloyl-D-ala-D-ala + UDP | cytosol | 2.4.1.227 | WP_033486445.1 | -
Ethanolamine ammonia-lyase | Ethanolamine => Acetaldehyde + Ammonium | cytosol | 4.3.1.7 | - | -
Fatty-acid-CoA ligase (decanoate transport via vectoral Co-A coupling) | ATP [cytosol] + CoA [cytosol] + Decanoate (n-C10:0) [periplasm] + H+ [periplasm] => AMP [cytosol] + Decanoyl-CoA (n-C10:0CoA) [cytosol] + H+ [cytosol] + Diphosphate [cytosol] | several | - | WP_022651430.1 | -
Fatty-acid-CoA thioesterase (decanoate) | Decanoyl-CoA (n-C10:0CoA) + H2O => CoA + Decanoate (n-C10:0) + H+ | cytosol | 3.1.2.2 | WP_015571264.1 | -
Fatty-acid-CoA ligase (dodecanoate transport via vectoral Co-A coupling) | ATP [cytosol] + CoA [cytosol] + Dodecanoate (n-C12:0) [periplasm] + H+ [periplasm] => AMP [cytosol] + Dodecanoyl-CoA (n-C12:0CoA) [cytosol] + H+ [cytosol] + Diphosphate [cytosol] | several | - | WP_022651430.1 | -
Fatty-acid-CoA thioesterase (dodecanoate) | Dodecanoyl-CoA (n-C12:0CoA) + H2O => CoA + Dodecanoate (n-C12:0) + H+ | cytosol | 3.1.2.2 | WP_015571264.1 | -
Fatty-acid-CoA ligase (tetradecanoate transport via vectoral Co-A coupling) | ATP [cytosol] + CoA [cytosol] + H+ [periplasm] + Tetradecanoate (n-C14:0) [periplasm] => AMP [cytosol] + H+ [cytosol] + Diphosphate [cytosol] + Tetradecanoyl-CoA (n-C14:0CoA) [cytosol] | several | - | WP_022651430.1 | -
Fatty-acid-CoA thioesterase (tetradecanoate) | H2O + Tetradecanoyl-CoA (n-C14:0CoA) => CoA + H+ + Tetradecanoate (n-C14:0) | cytosol | 3.1.2.2 | WP_003856759.1 or WP_015571264.1 | -
Fatty-acid-CoA ligase (tetradecenoate transport via vectoral Co-A coupling) | ATP [cytosol] + CoA [cytosol] + H+ [periplasm] + Tetradecenoate (n-C14:1) [periplasm] => AMP [cytosol] + H+ [cytosol] + Diphosphate [cytosol] + Tetradecenoyl-CoA (n-C14:1CoA) [cytosol] | several | - | WP_022651430.1 | -
Fatty-acid-CoA thioesterase (tetradecenoate) | H2O + Tetradecenoyl-CoA (n-C14:1CoA) => CoA + H+ + Tetradecenoate (n-C14:1) | cytosol | - | WP_015571264.1 | -
Fatty-acid-CoA ligase (hexadecanoate transport via vectoral Co-A coupling) | ATP [cytosol] + CoA [cytosol] + H+ [periplasm] + Hexadecanoate (n-C16:0) [periplasm] => AMP [cytosol] + H+ [cytosol] + Palmitoyl-CoA (n-C16:0CoA) [cytosol] + Diphosphate [cytosol] | several | - | WP_022651430.1 | -
Fatty-acid-CoA thioesterase (hexadecanoate) | H2O + Palmitoyl-CoA (n-C16:0CoA) => CoA + H+ + Hexadecanoate (n-C16:0) | cytosol | 3.1.2.22 | WP_003856759.1 or WP_015571264.1 | -
Fatty-acid-CoA ligase (hexadecenoate transport via vectoral Co-A coupling) | ATP [cytosol] + CoA [cytosol] + H+ [periplasm] + Hexadecenoate (n-C16:1) [periplasm] => AMP [cytosol] + H+ [cytosol] + Hexadecenoyl-CoA (n-C16:1CoA) [cytosol] + Diphosphate [cytosol] | several | - | WP_022651430.1 | -
Fatty-acid-CoA thioesterase (hexadecenoate) | H2O + Hexadecenoyl-CoA (n-C16:1CoA) => CoA + H+ + Hexadecenoate (n-C16:1) | cytosol | - | WP_003856759.1 or WP_015571264.1 | -
Fatty-acid-CoA ligase (octadecanoate transport via vectoral Co-A coupling) | ATP [cytosol] + CoA [cytosol] + H+ [periplasm] + Octadecanoate (n-C18:0) [periplasm] => AMP [cytosol] + H+ [cytosol] + Diphosphate [cytosol] + Stearoyl-CoA (n-C18:0CoA) [cytosol] | several | - | WP_022651430.1 | -
Fatty-acid-CoA thioesterase (octadecanoate) | H2O + Stearoyl-CoA (n-C18:0CoA) => CoA + H+ + Octadecanoate (n-C18:0) | cytosol | 3.1.2.2 | WP_015571264.1 | -
Fatty-acid-CoA ligase (octadecenoate transport via vectoral Co-A coupling) | ATP [cytosol] + CoA [cytosol] + H+ [periplasm] + Octadecenoate (n-C18:1) [periplasm] => AMP [cytosol] + H+ [cytosol] + Octadecenoyl-CoA (n-C18:1CoA) [cytosol] + Diphosphate [cytosol] | several | - | WP_022651430.1 | -
Fatty-acid-CoA thioesterase (octadecenoate) | H2O + Octadecenoyl-CoA (n-C18:1CoA) => CoA + H+ + Octadecenoate (n-C18:1) | cytosol | - | WP_015571264.1 | -
Fatty-acid-CoA ligase (hexanoate transport via vectoral Co-A coupling) | ATP [cytosol] + CoA [cytosol] + H+ [periplasm] + Hexanoate (n-C6:0) [periplasm] => AMP [cytosol] + H+ [cytosol] + Hexanoyl-CoA (n-C6:0CoA) [cytosol] + Diphosphate [cytosol] | several | - | WP_022651430.1 | -
Fatty-acid-CoA thioesterase (hexanoate) | H2O + Hexanoyl-CoA (n-C6:0CoA) => CoA + H+ + Hexanoate (n-C6:0) | cytosol | - | WP_015571264.1 | -
Fatty-acid-CoA ligase (octanoate transport via vectoral Co-A coupling) | ATP [cytosol] + CoA [cytosol] + H+ [periplasm] + Octanoate (n-C8:0) [periplasm] => AMP [cytosol] + H+ [cytosol] + Octanoyl-CoA (n-C8:0CoA) [cytosol] + Diphosphate [cytosol] | several | - | WP_022651430.1 | -
Fatty-acid-CoA thioesterase (octanoate) | H2O + Octanoyl-CoA (n-C8:0CoA) => CoA + H+ + Octanoate (n-C8:0) | cytosol | - | WP_015571264.1 | -
Glucosamine-1-phosphate N-acetyltransferase | Acetyl-CoA + D-Glucosamine 1-phosphate => N-Acetyl-D-glucosamine 1-phosphate + CoA + H+ | cytosol | 2.3.1.157 | WP_033487045.1 | -
UDP-N-acetylglucosamine diphosphorylase | N-Acetyl-D-glucosamine 1-phosphate + H+ + UTP => Diphosphate + UDP-N-acetyl-D-glucosamine | cytosol | 2.7.7.23 | WP_033487045.1 | -
UDP-N-acetylglucosamine:undecaprenylphosphate N-acetylglucosamine -1-phosphate transferase | UDP-N-acetyl-D-glucosamine + Undecaprenyl phosphate => UMP + Undecaprenyl diphospho N-acetyl-glucosamine | cytosol | - | wecA [WP_001050933_1] | -
UDP-N-acetyl-D-mannosaminuronic acid transferase | UDP-N-acetyl-D-mannosaminouronate + Undecaprenyl diphospho N-acetyl-glucosamine => H+ + UDP + Undecaprenyl-diphospho-N-acetylglucosamine-N-acetylmannosaminuronate | cytosol | 2.4.1.180 | WP_015570015.1 | -
DTDP-N-4-acetamido-4,6-dideoxy-D-galactose transferase | DTDP-4-acetamido-4,6-dideoxy-D-galactose + Undecaprenyl-diphospho-N-acetylglucosamine-N-acetylmannosaminuronate => DTDP + H+ + Undecaprenyl-diphospho N-acetylglucosamine-N-acetylmannosaminuronate-N-acetamido-4,6-dideoxy-D-galactose | cytosol | 2.4.1.325 | WP_017383595.1 or WP_033486959.1 | -
UDP-N-acetylglucosamine 2-epimerase | UDP-N-acetyl-D-glucosamine <=> UDP-N-acetyl-D-mannosamine | cytosol | 5.1.3.14 | WP_033486962.1 | -
UDP-N-acetyl-D-mannosamine oxidoreductase | H2O + 2 NAD+ + UDP-N-acetyl-D-mannosamine => 3 H+ + 2 NADH + UDP-N-acetyl-D-mannosaminouronate | cytosol | 1.1.1.336 | WP_033486961.1 | -
UDP-N-acetylglucosamine 1-carboxyvinyltransferase | Phosphoenolpyruvate + UDP-N-acetyl-D-glucosamine => Phosphate + UDP-N-acetyl-3-O-(1-carboxyvinyl)-D-glucosamine | cytosol | 2.5.1.7 | murA [WP_006812128_1] | -
UDP-N-acetylenolpyruvoylglucosamine reductase | H+ + NADPH + UDP-N-acetyl-3-O-(1-carboxyvinyl)-D-glucosamine => NADP+ + UDP-N-acetylmuramate | cytosol | 1.3.1.98 | WP_033488106.1 | -
UDP-N-acetylmuramoyl-L-alanine synthetase | L-Alanine + ATP + UDP-N-acetylmuramate => ADP + H+ + Phosphate + UDP-N-acetylmuramoyl-L-alanine | cytosol | 6.3.2.8 | WP_003856345.1 | -
UDP-N-acetylmuramoyl-L-alanyl-D-glutamate synthetase | ATP + D-Glutamate + UDP-N-acetylmuramoyl-L-alanine => ADP + H+ + Phosphate + UDP-N-acetylmuramoyl-L-alanyl-D-glutamate | cytosol | 6.3.2.9 | WP_017694517.1 | -
UDP-N-acetylmuramoyl-L-alanyl-D-glutamyl-meso-2,6-diaminopimelate synthetase | Meso-2,6-Diaminoheptanedioate + ATP + UDP-N-acetylmuramoyl-L-alanyl-D-glutamate => ADP + H+ + Phosphate + UDP-N-acetylmuramoyl-L-alanyl-D-gamma-glutamyl-meso-2,6-diaminopimelate | cytosol | 6.3.2.13 | WP_069595638.1 | -
Glucose-1-phosphate thymidylyltransferase | DTTP + D-Glucose 1-phosphate + H+ => DTDPglucose + Diphosphate | cytosol | 2.7.7.24 | WP_050871165.1 | -
DTDPglucose 4,6-dehydratase | DTDPglucose => DTDP-4-dehydro-6-deoxy-D-glucose + H2O | cytosol | 4.2.1.46 | WP_040117848.1 | -
DTDP-4-amino-4,6-dideoxy-D-glucose transaminase | DTDP-4-dehydro-6-deoxy-D-glucose + L-Glutamate => 2-Oxoglutarate + DTDP-4-amino-4,6-dideoxy-D-galactose | cytosol | 2.6.1.59 | WP_015570019.1 | -
DTDP-4-amino-4,6-dideoxy-D-glucose acetyltransferase | Acetyl-CoA + DTDP-4-amino-4,6-dideoxy-D-galactose => CoA + DTDP-4-acetamido-4,6-dideoxy-D-galactose + H+ | cytosol | 2.3.1.210 | - | -
DTDP-4-dehydrorhamnose 3,5-epimerase | DTDP-4-dehydro-6-deoxy-D-glucose => DTDP-4-dehydro-6-deoxy-L-mannose | cytosol | 5.1.3.13 | WP_050871166.1 | -
DTDP-4-dehydrorhamnose reductase | DTDP-4-dehydro-6-deoxy-L-mannose + H+ + NADPH => DTDP-L-rhamnose + NADP+ | cytosol | 1.1.1.133 | WP_050871164.1 | -
UTP-glucose-1-phosphate uridylyltransferase (irreversible) | D-Glucose 1-phosphate + H+ + UTP => Diphosphate + UDPglucose | cytosol | 2.7.7.9 | WP_003856723.1 or WP_017383282.1 | -
UDPglucose 6-dehydrogenase | H2O + 2 NAD+ + UDPglucose => 3 H+ + 2 NADH + UDP-D-glucuronate | cytosol | 1.1.1.22 | WP_063847870.1 | -
Glutamine-fructose-6-phosphate transaminase | D-Fructose 6-phosphate + L-Glutamine => D-Glucosamine 6-phosphate + L-Glutamate | cytosol | 2.6.1.16 | WP_015570148.1 | -
Phosphoglucosamine mutase | D-Glucosamine 1-phosphate <=> D-Glucosamine 6-phosphate | cytosol | 5.4.2.10 | WP_017693917.1 | -
Glutamate racemase | D-Glutamate <=> L-Glutamate | cytosol | 5.1.1.3 | WP_003862067.1 | -
Myo-inositol 1-phosphatase | H2O + 1D-myo-Inositol 1-phosphate => Myo-Inositol + Phosphate | cytosol | 3.1.3.25 | suhB [WP_003860668_1] | -
Phospholipase A (phosphatidylglycerol) | H2O + 0.02 Phosphatidylglycerol (Ecoli) => H+ + 0.36 Hexadecanoate (n-C16:0) + 0.07 Hexadecenoate (n-C16:1) + 0.5 Octadecenoate (n-C18:1) + 0.02 Tetradecanoate (n-C14:0) + 0.05 Tetradecenoate (n-C14:1) + 0.02 Acyl-glycerophosphoglycerol (E.coli) | cytosol | - | WP_003860803.1 | -
Lysophospholipase L (acyl-glycerophosphoglycerol) | H2O + 0.02 Acyl-glycerophosphoglycerol (E.coli) => Glycerophosphoglycerol + H+ + 0.36 Hexadecanoate (n-C16:0) + 0.07 Hexadecenoate (n-C16:1) + 0.5 Octadecenoate (n-C18:1) + 0.02 Tetradecanoate (n-C14:0) + 0.05 Tetradecenoate (n-C14:1) | cytosol | - | WP_015570002.1 | -
Phosphlipase A (phosphatidylethanolamine) | H2O + 0.02 Phosphatidylethanolamine (ecoli) => H+ + 0.36 Hexadecanoate (n-C16:0) + 0.07 Hexadecenoate (n-C16:1) + 0.5 Octadecenoate (n-C18:1) + 0.02 Tetradecanoate (n-C14:0) + 0.05 Tetradecenoate (n-C14:1) + 0.02 Acyl-glycerophosphoethanolamine (E.coli) | cytosol | - | WP_003860803.1 | -
Lysophospholipase L (acyl-glycerophosphoethanolamine) | H2O + 0.02 Acyl-glycerophosphoethanolamine (E.coli) => Sn-Glycero-3-phosphoethanolamine + H+ + 0.36 Hexadecanoate (n-C16:0) + 0.07 Hexadecenoate (n-C16:1) + 0.5 Octadecenoate (n-C18:1) + 0.02 Tetradecanoate (n-C14:0) + 0.05 Tetradecenoate (n-C14:1) | cytosol | - | WP_015570002.1 | -
Undecaprenyl-diphosphatase | H2O + Undecaprenyl diphosphate => H+ + Phosphate + Undecaprenyl phosphate | cytosol | - | WP_003862545.1 or WP_033486858.1 or WP_062938122.1 | -
Undecaprenyl phosphate 4-amino-4-deoxy L-arabinose synthase | Undecaprenyl phosphate + Uridine 5''-diphospho-{beta}-4-deoxy-4-amino-L-arabinose => Undecaprenyl phosphate-4-amino-4-deoxy-L-arabinose + UDP | cytosol | - | WP_017384101.1 or WP_032670520.1 | -
Undecaprenyl-diphosphatase (periplasm) | H2O + Undecaprenyl diphosphate => H+ + Phosphate + Undecaprenyl phosphate | periplasm | - | WP_003862545.1 or WP_033486858.1 or WP_062938122.1 | -
GDP-mannose mannosyl hydrolase | GDP-D-mannose + H2O => GDP + H+ + D-Mannose | cytosol | - | WP_074168665.1 | -
GDP-mannose phyrophosphatase | GDP-D-mannose + H2O => GMP + 2 H+ + D-Mannose 1-phosphate | cytosol | 3.6.1.21 | WP_033487428.1 | -
Mannose-1-phosphate guanylyltransferase (GDP) | GDP + H+ + D-Mannose 1-phosphate => GDP-D-mannose + Phosphate | cytosol | 2.7.7.22 | WP_047738846.1 or WP_063848007.1 | -

Subsystem: Cell Envelope Biosynthesis